213.62 (emmamglass/PATHGENN): Pentose phosphate pathway
Organism: Helicobacter cinaedi
9 reactions and 13 genes.
The model file names no subsystems; reactions are grouped by the subsystem or pathway that their identifiers have in BiGG, VMH, KEGG or MetaCyc, so a group may be only a fragment of its pathway.
The model names genes by KEGG entries, such as add:HUW48_02285. These are probably homologs, not this organism's own genes.

- ALPHA-D-GLUCOSE + Q ⇌ Gluconolactone + QH2 in the cytosol. D-glucose:ubiquinone oxidoreductase (EC 1.1.5.2), encoded by add:HUW48_02285.
- ribose-5-phosphate ⇌ D-Ribulose5-phosphate in the cytosol. 5-phosphoribose isomerase (EC 5.3.1.6), encoded by pcay:FRD00_24375 or hcp:HCN_1240.
- D-Ribulose5-phosphate ⇌ D-Xylulose5-phosphate in the cytosol. Erythrose-4-Phosphate Epimerase (EC 5.1.3.1), encoded by hcp:HCN_0425.
- D-Xylulose5-phosphate + alpha-D-Ribose 5-phosphate ⇌ Sedoheptulose7-phosphate + Glyceraldehyde3-phosphate in the cytosol. Transketolase (EC 2.2.1.1), encoded by hcp:HCN_0757 or hcp:HCN_0812 or hcb:HCBAA847_1234 or hcp:HCN_0756.
- D-Xylulose5-phosphate + D-Erythrose4-phosphate ⇌ Glyceraldehyde3-phosphate + 6-O-phosphonato-beta-D-fructofuranose in the cytosol. D-Fructose 6-phosphate:D-glyceraldehyde-3-phosphate glycolaldehyde transferase (EC 2.2.1.1), encoded by hcp:HCN_0757 or hcp:HCN_0812 or hcb:HCBAA847_1234 or hcp:HCN_0756.
- deoxyribose-5-phosphate ⇌ Acetaldehyde + Glyceraldehyde3-phosphate in the cytosol. 2-Deoxy-D-Ribose-5-Phosphate Acetaldehyde-Lyase (D-Glyceraldehyde-3-Phosphate-Forming) (EC 4.1.2.4), encoded by tid:Thein_0176.
- Ribose 1-phosphate ⇌ alpha-D-Ribose 5-phosphate in the cytosol. Phosphoglucomutase (EC 5.4.2.2, 5.4.2.7), encoded by hcb:HCBAA847_0326 or scou:SCORR_v1c07590.
- Glycerate + ATP ⇌ 2-Phospho-D-glycerate + ADP + H+ in the cytosol. ATP:(R)-glycerate 2-phosphotransferase (EC 2.7.1.-, 2.7.1.165, 2.7.1.31), encoded by tni:TVNIR_3182.
- ATP + ribose-5-phosphate ⇌ AMP + H+ + PRPP in the cytosol. 5-phosphoribose pyrophosphorylase (EC 2.7.6.1), encoded by hcp:HCN_0631.